A KEGG organism pathway
Organism: Pantoea eucalypti (Prokaryotes > Bacteria > Enterobacteria > Pantoea) (part 2 of 2)
The steps and any description are KEGG's general ones. This genome's genes are matched to them by orthology.

Further reactions:
* 3-Phospho-D-glycerate <=> 3-Phosphonooxypyruvate. 3-Phospho-D-glycerate + NAD+ <=> 3-Phosphonooxypyruvate + NADH + H+ (R01513, EC 1.1.1.95). Catalysed by D-3-phosphoglycerate dehydrogenase / 2-oxoglutarate reductase: serA (EE896_03810), EE896_18885, EE896_20345.
* Glycerone phosphate <=> Methylglyoxal. Glycerone phosphate <=> Methylglyoxal + Orthophosphate (R01016, EC 4.2.3.3). Catalysed by methylglyoxal synthase: mgsA (EE896_12670).
* D-Fructose 6-phosphate <=> D-Erythrose 4-phosphate. D-Fructose 6-phosphate + Orthophosphate <=> Acetyl phosphate + D-Erythrose 4-phosphate + H2O (R00761, EC 4.1.2.22). Catalysed by xylulose-5-phosphate/fructose-6-phosphate phosphoketolase: EE896_01095.
* D-Ribose 5-phosphate <=> 5-Phospho-alpha-D-ribose 1-diphosphate. ATP + D-Ribose 5-phosphate <=> AMP + 5-Phospho-alpha-D-ribose 1-diphosphate (R01049, EC 2.7.6.1). Catalysed by ribose-phosphate pyrophosphokinase: prs (EE896_11015).
* L-Serine <=> O-Acetyl-L-serine. L-Serine + Acetyl-CoA <=> O-Acetyl-L-serine + CoA (R00586, EC 2.3.1.30). Catalysed by serine O-acetyltransferase: cysE (EE896_00745).
* Hydrogen sulfide + O-Acetyl-L-serine <=> Acetate + L-Cysteine. O-Acetyl-L-serine + Hydrogen sulfide <=> L-Cysteine + Acetate (R00897, EC 2.5.1.47). Catalysed by cysteine synthase: cysK (EE896_05460), EE896_14665.
* L-Serine <=> 5,10-Methylenetetrahydromethanopterin. L-Serine + 5,6,7,8-Tetrahydromethanopterin <=> 5,10-Methylenetetrahydromethanopterin + Glycine + H2O (R09099, EC 2.1.2.1). Catalysed by glycine hydroxymethyltransferase: EE896_04975.
* 2-Phospho-D-glycerate <=> 3-Phospho-D-glycerate (R01518, EC 5.4.2.11). Catalysed by 2,3-bisphosphoglycerate-dependent phosphoglycerate mutase: gpmA (EE896_13660); 2,3-bisphosphoglycerate-dependent phosphoglycerate mutase: gpmB (EE896_16290).
* alpha-D-Glucose 6-phosphate <=> beta-D-Fructose 6-phosphate (R02740, EC 5.3.1.9). Catalysed by glucose-6-phosphate isomerase: EE896_17845.
* 4-Hydroxybenzoate <=> Phenol. 4-Hydroxybenzoate <=> Phenol + CO2 (R01238, EC 4.1.1.61). Catalysed by flavin prenyltransferase: EE896_06095.
* Formate <=> CO2. Formate + NAD+ <=> H+ + CO2 + NADH (R00519, EC 1.17.1.9). Catalysed by formate dehydrogenase major subunit: EE896_20840.
* Formaldehyde <=> Formate. Formaldehyde + NAD+ + H2O <=> Formate + NADH + H+ (R00604, EC 1.2.1.46). Catalysed by glutathione-independent formaldehyde dehydrogenase: EE896_19835.
* S-(Hydroxymethyl)glutathione <=> S-Formylglutathione. S-(Hydroxymethyl)glutathione + NAD+ <=> S-Formylglutathione + NADH + H+ (R06983, EC 1.1.1.284). Catalysed by S-(hydroxymethyl)glutathione dehydrogenase / alcohol dehydrogenase: EE896_06520.
* S-Formylglutathione <=> Formate. S-Formylglutathione + H2O <=> Formate + Glutathione (R00527, EC 3.1.2.12). Catalysed by S-formylglutathione hydrolase: fghA (EE896_06515).
* D-Gluconic acid <=> 6-Phospho-D-gluconate. ATP + D-Gluconic acid <=> ADP + 6-Phospho-D-gluconate (R01737, EC 2.7.1.12). Catalysed by gluconokinase: gntK (EE896_01655).
* D-Gluconic acid <=> 2-Keto-D-gluconic acid. D-Gluconic acid + NADP+ <=> 2-Keto-D-gluconic acid + NADPH + H+ (R01739, EC 1.1.1.215). Catalysed by glyoxylate/hydroxypyruvate/2-ketogluconate reductase: ghrB.
* D-Gluconic acid <=> 2-Keto-D-gluconic acid. D-Gluconic acid + FAD <=> 2-Keto-D-gluconic acid + FADH2 (R01741, EC 1.1.99.3). Catalysed by gluconate 2-dehydrogenase alpha chain: EE896_16730, EE896_17540; gluconate 2-dehydrogenase gamma chain: EE896_16735, EE896_17545.
* 2-Dehydro-3-deoxy-D-gluconate <=> (4S)-4,6-Dihydroxy-2,5-dioxohexanoate. 2-Dehydro-3-deoxy-D-gluconate + NAD+ <=> (4S)-4,6-Dihydroxy-2,5-dioxohexanoate + NADH + H+ (R01542, EC 1.1.1.127). Catalysed by 2-dehydro-3-deoxy-D-gluconate 5-dehydrogenase: kduD (EE896_10725).
* L-Aspartate 4-semialdehyde <=> (2S,4S)-4-Hydroxy-2,3,4,5-tetrahydrodipicolinate. L-Aspartate 4-semialdehyde + Pyruvate <=> (2S,4S)-4-Hydroxy-2,3,4,5-tetrahydrodipicolinate + H2O (R10147, EC 4.3.3.7). Catalysed by 4-hydroxy-tetrahydrodipicolinate synthase: dapA (EE896_05285), EE896_09825, EE896_15790.
* L-2,4-Diaminobutanoate <=> 1,3-Diaminopropane. L-2,4-Diaminobutanoate <=> 1,3-Diaminopropane + CO2 (R07650, EC 4.1.1.86). Catalysed by L-2,4-diaminobutyrate decarboxylase: EE896_20725, EE896_21120.
* 3-Hydroxypimeloyl-CoA <=> 3-Oxopimeloyl-CoA. 3-Hydroxypimeloyl-CoA + NAD+ <=> 3-Oxopimeloyl-CoA + NADH + H+ (R05305, EC 1.1.1.35). Catalysed by 3-hydroxyacyl-CoA dehydrogenase / enoyl-CoA hydratase / 3-hydroxybutyryl-CoA epimerase: fadJ; 3-hydroxyacyl-CoA dehydrogenase / enoyl-CoA hydratase / 3-hydroxybutyryl-CoA epimerase / enoyl-CoA isomerase: fadB.
* 3-Oxopimeloyl-CoA <=> Glutaryl-CoA. 3-Oxopimeloyl-CoA + CoA <=> Glutaryl-CoA + Acetyl-CoA (R05586, EC 2.3.1.16). Catalysed by acetyl-CoA acyltransferase: fadI, fadA.
* Xanthine <=> Urate. Xanthine + NAD+ + H2O <=> Urate + NADH + H+ (R02103, EC 1.17.1.4). Catalysed by xanthine dehydrogenase YagR molybdenum-binding subunit: EE896_19185; xanthine dehydrogenase YagS FAD-binding subunit: EE896_19190; xanthine dehydrogenase small subunit: xdhA (EE896_09515); xanthine dehydrogenase large subunit: xdhB (EE896_09520); xanthine dehydrogenase YagT iron-sulfur-binding subunit: EE896_19195.
* 5-Hydroxyisourate <=> 5-Hydroxy-2-oxo-4-ureido-2,5-dihydro-1H-imidazole-5-carboxylate. 5-Hydroxyisourate + H2O <=> 5-Hydroxy-2-oxo-4-ureido-2,5-dihydro-1H-imidazole-5-carboxylate (R06601, EC 3.5.2.17). Catalysed by 5-hydroxyisourate hydrolase: uraH (EE896_09645), uraH (EE896_15285).
* 5-Hydroxy-2-oxo-4-ureido-2,5-dihydro-1H-imidazole-5-carboxylate <=> (S)-Allantoin. 5-Hydroxy-2-oxo-4-ureido-2,5-dihydro-1H-imidazole-5-carboxylate <=> (S)-Allantoin + CO2 (R06604, EC 4.1.1.97). Catalysed by 2-oxo-4-hydroxy-4-carboxy-5-ureidoimidazoline decarboxylase: uraD (EE896_15290).
* (S)-Allantoin <=> Allantoate. (S)-Allantoin + H2O <=> Allantoate (R02425, EC 3.5.2.5). Catalysed by allantoinase: puuE (EE896_15350).
* Ammonia <=> L-Glutamine. ATP + L-Glutamate + Ammonia <=> ADP + Orthophosphate + L-Glutamine (R00253, EC 6.3.1.2). Catalysed by glutamine synthetase: EE896_00460.
* Allantoate <=> (S)-Ureidoglycine. Allantoate + H2O <=> (S)-Ureidoglycine + Ammonia + CO2 (R02423, EC 3.5.3.9). Catalysed by allantoate deiminase: hpxK (EE896_15295).
* (S)-Allantoin <=> (R)(-)-Allantoin (R03925, EC 5.1.99.3). Catalysed by allantoin racemase: hpxA (EE896_15355).
* Urate <=> 5-Hydroxyisourate. Urate + NADH + H+ + Oxygen <=> 5-Hydroxyisourate + NAD+ + H2O (R09514, EC 1.14.13.113). Catalysed by FAD-dependent urate hydroxylase: hpxO (EE896_09535), EE896_19960; FAD-dependent urate hydroxylase: EE896_21225.
* 3'-Phosphoadenylyl sulfate <=> Adenylyl sulfate. 3'-Phosphoadenylyl sulfate + H2O <=> Adenylyl sulfate + Orthophosphate (R00508, EC 3.1.3.7). Catalysed by 3'(2'), 5'-bisphosphate nucleotidase: cysQ (EE896_02695).
* O-Succinyl-L-homoserine + Hydrogen sulfide <=> L-Homocysteine + Succinate (R01288, EC 2.5.1.48). Catalysed by cystathionine gamma-synthase: metB (EE896_00880).
* Thiosulfate <=> Sulfite. Thiosulfate + Cyanide ion <=> Sulfite + Thiocyanate (R01931, EC 2.8.1.1). Catalysed by thiosulfate/3-mercaptopyruvate sulfurtransferase: sseA (EE896_05035); thiosulfate sulfurtransferase: glpE (EE896_01760).
* D-Glucose 1-phosphate <=> UDP-glucose. UTP + D-Glucose 1-phosphate <=> Diphosphate + UDP-glucose (R00289, EC 2.7.7.9). Catalysed by UTP--glucose-1-phosphate uridylyltransferase: galF (EE896_06805), galU (EE896_08730).
* UDP-glucose <=> UDP-glucuronate. UDP-glucose + H2O + 2 NAD+ <=> UDP-glucuronate + 2 NADH + 2 H+ (R00286, EC 1.1.1.22). Catalysed by UDPglucose 6-dehydrogenase: EE896_08735.
* O-Phospho-L-serine <=> L-Serine. O-Phospho-L-serine + H2O <=> L-Serine + Orthophosphate (R00582, EC 3.1.3.3). Catalysed by phosphoserine phosphatase: EE896_16395.
* (R)-Lactate <=> Pyruvate. (R)-Lactate + NAD+ <=> Pyruvate + NADH + H+ (R00704, EC 1.1.1.28). Catalysed by D-lactate dehydrogenase (quinone): EE896_13435; D-lactate dehydrogenase: EE896_09190.
* Ethanol <=> Acetaldehyde. Ethanol + NADP+ <=> Acetaldehyde + NADPH + H+ (R00746, EC 1.1.1.2). Catalysed by alcohol/geraniol dehydrogenase (NADP+): EE896_21720; alcohol dehydrogenase (NADP+): EE896_17700, EE896_18940.
* Ethanol <=> Acetaldehyde. Ethanol + NAD+ <=> Acetaldehyde + NADH + H+ (R00754, EC 1.1.1.1). Catalysed by S-(hydroxymethyl)glutathione dehydrogenase / alcohol dehydrogenase: EE896_06520; acetaldehyde dehydrogenase / alcohol dehydrogenase: adhE; alcohol dehydrogenase, propanol-preferring: adhP (EE896_08315).
* D-Fructose 1-phosphate <=> Glycerone phosphate. D-Fructose 1-phosphate <=> Glycerone phosphate + D-Glyceraldehyde (R02568, EC 4.1.2.13). Catalysed by fructose-bisphosphate aldolase, class II: fbaA, EE896_09880, EE896_16590.
* D-Glucose 1-phosphate <=> alpha-D-Glucose. D-Glucose 1-phosphate + H2O <=> alpha-D-Glucose + Orthophosphate (R00947, EC 3.1.3.10). Catalysed by glucose-1-phosphatase: EE896_12620; glucose-1-phosphatase: yihX (EE896_00470).
* alpha-D-Glucose <=> beta-D-Glucose (R01602, EC 5.1.3.3). Catalysed by aldose 1-epimerase: galM (EE896_13655).
* beta-D-Glucose <=> D-Glucono-1,5-lactone. beta-D-Glucose + NAD+ <=> D-Glucono-1,5-lactone + NADH + H+ (R01520, EC 1.1.1.47). Catalysed by glucose 1-dehydrogenase: EE896_20275.
* beta-D-Glucose <=> D-Glucono-1,5-lactone. beta-D-Glucose + NADP+ <=> D-Glucono-1,5-lactone + NADPH + H+ (R01521, EC 1.1.1.47). Catalysed by glucose 1-dehydrogenase: EE896_20275.
* beta-D-Glucose <=> beta-D-Glucose 6-phosphate. ATP + beta-D-Glucose <=> ADP + beta-D-Glucose 6-phosphate (R01600, EC 2.7.1.2). Catalysed by glucokinase: EE896_05580.
* alpha-D-Glucose <=> alpha-D-Glucose 6-phosphate. ATP + alpha-D-Glucose <=> ADP + alpha-D-Glucose 6-phosphate (R01786, EC 2.7.1.2). Catalysed by glucokinase: EE896_05580.
* Butanal <=> Butanoyl-CoA. Butanal + CoA + NAD+ <=> Butanoyl-CoA + NADH + H+ (R01172, EC 1.2.1.10). Catalysed by acetaldehyde dehydrogenase / alcohol dehydrogenase: adhE.
* myo-Inositol <=> 2,4,6/3,5-Pentahydroxycyclohexanone. myo-Inositol + NAD+ <=> 2,4,6/3,5-Pentahydroxycyclohexanone + NADH + H+ (R01183, EC 1.1.1.18). Catalysed by myo-inositol 2-dehydrogenase / D-chiro-inositol 1-dehydrogenase: EE896_01490, EE896_18795, EE896_20645, EE896_21505.
* 2,4,6/3,5-Pentahydroxycyclohexanone <=> 3D-3,5/4-Trihydroxycyclohexane-1,2-dione. 2,4,6/3,5-Pentahydroxycyclohexanone <=> 3D-3,5/4-Trihydroxycyclohexane-1,2-dione + H2O (R02782, EC 4.2.1.44). Catalysed by inosose dehydratase: iolE (EE896_01495), EE896_17365.
* 3D-3,5/4-Trihydroxycyclohexane-1,2-dione <=> 5-Deoxy-D-glucuronate. 3D-3,5/4-Trihydroxycyclohexane-1,2-dione + H2O <=> 5-Deoxy-D-glucuronate (R08603, EC 3.7.1.22). Catalysed by 3D-(3,5/4)-trihydroxycyclohexane-1,2-dione acylhydrolase (decyclizing): iolD (EE896_01485).
* 5-Deoxy-D-glucuronate <=> 2-Deoxy-5-keto-D-gluconic acid (R08503, EC 5.3.1.30). Catalysed by 5-deoxy-glucuronate isomerase: iolB (EE896_01470).
* 2-Deoxy-5-keto-D-gluconic acid <=> 2-Deoxy-5-keto-D-gluconic acid 6-phosphate. 2-Deoxy-5-keto-D-gluconic acid + ATP <=> 2-Deoxy-5-keto-D-gluconic acid 6-phosphate + ADP (R05661, EC 2.7.1.92). Catalysed by 5-dehydro-2-deoxygluconokinase: iolC (EE896_01480).
* Benzoyl phosphate <=> Benzoate. Benzoyl phosphate + H2O <=> Benzoate + Orthophosphate (R01421, EC 3.6.1.7). Catalysed by acylphosphatase: EE896_12645.
* D-Glucuronate <=> D-Fructuronate (R01482, EC 5.3.1.12). Catalysed by glucuronate isomerase: uxaC.
* Pyridoxine <=> Pyridoxal. Pyridoxine + NADP+ <=> Pyridoxal + NADPH + H+ (R01708, EC 1.1.1.65). Catalysed by pyridoxine 4-dehydrogenase: EE896_19645.
* Pyridoxamine <=> Pyridoxal. Pyridoxamine + H2O + Oxygen <=> Pyridoxal + Ammonia + Hydrogen peroxide (R01710, EC 1.4.3.5). Catalysed by pyridoxamine 5'-phosphate oxidase: pdxH (EE896_10225), EE896_21355.
* Pyridoxine <=> Pyridoxal. Pyridoxine + Oxygen <=> Pyridoxal + Hydrogen peroxide (R01711, EC 1.4.3.5). Catalysed by pyridoxamine 5'-phosphate oxidase: pdxH, EE896_21355.
* L-Homoserine <=> O-Phospho-L-homoserine. ATP + L-Homoserine <=> ADP + O-Phospho-L-homoserine (R01771, EC 2.7.1.39). Catalysed by homoserine kinase: thrB (EE896_16255).
* O-Phospho-L-homoserine <=> L-Threonine. O-Phospho-L-homoserine + H2O <=> L-Threonine + Orthophosphate (R01466, EC 4.2.3.1). Catalysed by threonine synthase: thrC (EE896_16250).
* L-Threonine <=> Glycine. L-Threonine <=> Glycine + Acetaldehyde (R00751, EC 4.1.2.48). Catalysed by threonine aldolase: ltaE (EE896_13030).
* L-Homoserine <=> L-Aspartate 4-semialdehyde. L-Homoserine + NAD+ <=> L-Aspartate 4-semialdehyde + NADH + H+ (R01773, EC 1.1.1.3). Catalysed by bifunctional aspartokinase / homoserine dehydrogenase 1: thrA; bifunctional aspartokinase / homoserine dehydrogenase 2: EE896_00885.
* L-Homoserine <=> L-Aspartate 4-semialdehyde. L-Homoserine + NADP+ <=> L-Aspartate 4-semialdehyde + NADPH + H+ (R01775, EC 1.1.1.3). Catalysed by bifunctional aspartokinase / homoserine dehydrogenase 1: thrA; bifunctional aspartokinase / homoserine dehydrogenase 2: EE896_00885.
* L-Homoserine <=> O-Succinyl-L-homoserine. Succinyl-CoA + L-Homoserine <=> CoA + O-Succinyl-L-homoserine (R01777, EC 2.3.1.46). Catalysed by homoserine O-succinyltransferase/O-acetyltransferase: metA (EE896_17895).
* L-Rhamnose <=> L-Rhamnulose (R02437, EC 5.3.1.14). Catalysed by L-rhamnose isomerase: EE896_09400.
* L-Rhamnulose <=> L-Rhamnulose 1-phosphate. ATP + L-Rhamnulose <=> ADP + L-Rhamnulose 1-phosphate (R03014, EC 2.7.1.5). Catalysed by rhamnulokinase: rhaB (EE896_09395).
* L-Rhamnulose 1-phosphate <=> (S)-Lactaldehyde + Glycerone phosphate. L-Rhamnulose 1-phosphate <=> Glycerone phosphate + (S)-Lactaldehyde (R02263, EC 4.1.2.19). Catalysed by rhamnulose-1-phosphate aldolase: rhaD (EE896_09405).
* (S)-Lactaldehyde <=> (S)-Lactate. (S)-Lactaldehyde + NAD+ + H2O <=> (S)-Lactate + NADH + H+ (R01446, EC 1.2.1.22). Catalysed by lactaldehyde dehydrogenase / glycolaldehyde dehydrogenase: aldA.
* D-Mannonate <=> D-Fructuronate. D-Mannonate + NAD+ <=> D-Fructuronate + NADH + H+ (R02454, EC 1.1.1.57). Catalysed by fructuronate reductase: EE896_06640.
* N-Succinyl-LL-2,6-diaminoheptanedioate <=> LL-2,6-Diaminoheptanedioate. N-Succinyl-LL-2,6-diaminoheptanedioate + H2O <=> Succinate + LL-2,6-Diaminoheptanedioate (R02734, EC 3.5.1.18). Catalysed by succinyl-diaminopimelate desuccinylase: dapE (EE896_05320), EE896_16805.
* LL-2,6-Diaminoheptanedioate <=> meso-2,6-Diaminoheptanedioate (R02735, EC 5.1.1.7). Catalysed by diaminopimelate epimerase: dapF (EE896_18290).
* meso-2,6-Diaminoheptanedioate <=> L-Lysine. meso-2,6-Diaminoheptanedioate <=> L-Lysine + CO2 (R00451, EC 4.1.1.20). Catalysed by diaminopimelate decarboxylase: lysA (EE896_03945).
* Oxamate + Carbamoyl phosphate <=> Oxalureate. Carbamoyl phosphate + Oxamate <=> Orthophosphate + Oxalureate (R02937, EC 2.1.3.5). Catalysed by oxamate carbamoyltransferase: EE896_15340.
* D-Fructose <=> D-Fructose 1-phosphate. Protein N(pi)-phospho-L-histidine + D-Fructose <=> Protein histidine + D-Fructose 1-phosphate (R03232, EC 2.7.1.202). Catalysed by fructose PTS system EIIA component: EE896_16580; fructose PTS system EIIBC or EIIC component: fruA (EE896_06475), EE896_16585.
* 2-Carboxy-2,5-dihydro-5-oxofuran-2-acetate <=> 2-Oxo-2,3-dihydrofuran-5-acetate. 2-Carboxy-2,5-dihydro-5-oxofuran-2-acetate <=> 2-Oxo-2,3-dihydrofuran-5-acetate + CO2 (R03470, EC 4.1.1.44). Catalysed by 4-carboxymuconolactone decarboxylase: EE896_19595.
* D-Allose <=> D-Allose 6-phosphate. ATP + D-Allose <=> ADP + D-Allose 6-phosphate (R03576, EC 2.7.1.55). Catalysed by allose kinase: alsK (EE896_04715).
* D-Allulose 6-phosphate <=> D-Fructose 6-phosphate (R09031, EC 5.1.3.-). Catalysed by D-allulose-6-phosphate 3-epimerase: EE896_04720.
* Geraniol <=> Geranial. Geraniol + NADP+ <=> Geranial + NADPH + H+ (R03581, EC 1.1.1.183). Catalysed by alcohol/geraniol dehydrogenase (NADP+): EE896_21720.
* 7-Methyl-3-oxo-6-octenoyl-CoA <=> 5-Methylhex-4-enoyl-CoA + Acetyl-CoA. 7-Methyl-3-oxo-6-octenoyl-CoA + CoA <=> 5-Methylhex-4-enoyl-CoA + Acetyl-CoA (R08091, EC 2.3.1.16). Catalysed by acetyl-CoA acyltransferase: fadI, fadA.
* (2E)-5-Methylhexa-2,4-dienoyl-CoA <=> 3-Hydroxy-5-methylhex-4-enoyl-CoA. (2E)-5-Methylhexa-2,4-dienoyl-CoA + H2O <=> 3-Hydroxy-5-methylhex-4-enoyl-CoA (R08093, EC 4.2.1.17). Catalysed by 3-hydroxyacyl-CoA dehydrogenase / enoyl-CoA hydratase / 3-hydroxybutyryl-CoA epimerase: fadJ; 3-hydroxyacyl-CoA dehydrogenase / enoyl-CoA hydratase / 3-hydroxybutyryl-CoA epimerase / enoyl-CoA isomerase: fadB.
* 3-Hydroxy-5-methylhex-4-enoyl-CoA <=> 5-Methyl-3-oxo-4-hexenoyl-CoA. 3-Hydroxy-5-methylhex-4-enoyl-CoA + NAD+ <=> 5-Methyl-3-oxo-4-hexenoyl-CoA + NADH + H+ (R08094, EC 1.1.1.35). Catalysed by 3-hydroxyacyl-CoA dehydrogenase / enoyl-CoA hydratase / 3-hydroxybutyryl-CoA epimerase: fadJ; 3-hydroxyacyl-CoA dehydrogenase / enoyl-CoA hydratase / 3-hydroxybutyryl-CoA epimerase / enoyl-CoA isomerase: fadB.
* 5-Methyl-3-oxo-4-hexenoyl-CoA <=> 3-Methylcrotonyl-CoA. 5-Methyl-3-oxo-4-hexenoyl-CoA + CoA <=> 3-Methylcrotonyl-CoA + Acetyl-CoA (R08095, EC 2.3.1.16). Catalysed by acetyl-CoA acyltransferase: fadI, fadA.
* O-Phospho-L-serine <=> 3-Phosphonooxypyruvate. O-Phospho-L-serine + 2-Oxoglutarate <=> 3-Phosphonooxypyruvate + L-Glutamate (R04173, EC 2.6.1.52). Catalysed by phosphoserine aminotransferase: serC (EE896_12920).
* 2,3,4,5-Tetrahydrodipicolinate <=> (2S,4S)-4-Hydroxy-2,3,4,5-tetrahydrodipicolinate. 2,3,4,5-Tetrahydrodipicolinate + NAD+ + H2O <=> (2S,4S)-4-Hydroxy-2,3,4,5-tetrahydrodipicolinate + NADH + H+ (R04198, EC 1.17.1.8). Catalysed by 4-hydroxy-tetrahydrodipicolinate reductase: dapB (EE896_16170).
* 2,3,4,5-Tetrahydrodipicolinate <=> (2S,4S)-4-Hydroxy-2,3,4,5-tetrahydrodipicolinate. 2,3,4,5-Tetrahydrodipicolinate + NADP+ + H2O <=> (2S,4S)-4-Hydroxy-2,3,4,5-tetrahydrodipicolinate + NADPH + H+ (R04199, EC 1.17.1.8). Catalysed by 4-hydroxy-tetrahydrodipicolinate reductase: dapB.
* Protoanemonin <=> cis-Acetylacrylate. Protoanemonin + H2O <=> cis-Acetylacrylate (R05510, EC 3.1.1.45). Catalysed by carboxymethylenebutenolidase: EE896_18185.
* 2,3,4,5-Tetrahydrodipicolinate <=> N-Succinyl-2-L-amino-6-oxoheptanedioate. Succinyl-CoA + 2,3,4,5-Tetrahydrodipicolinate + H2O <=> CoA + N-Succinyl-2-L-amino-6-oxoheptanedioate (R04365, EC 2.3.1.117). Catalysed by 2,3,4,5-tetrahydropyridine-2,6-dicarboxylate N-succinyltransferase: dapD (EE896_15595).
* N-Succinyl-LL-2,6-diaminoheptanedioate <=> N-Succinyl-2-L-amino-6-oxoheptanedioate. N-Succinyl-LL-2,6-diaminoheptanedioate + 2-Oxoglutarate <=> N-Succinyl-2-L-amino-6-oxoheptanedioate + L-Glutamate (R04475, EC 2.6.1.17). Catalysed by acetylornithine/N-succinyldiaminopimelate aminotransferase: astC (EE896_01960); N-succinyldiaminopimelate aminotransferase: dapC (EE896_19245).
* cis-4-Carboxymethylenebut-2-en-4-olide <=> 2-Maleylacetate. cis-4-Carboxymethylenebut-2-en-4-olide + H2O <=> 2-Maleylacetate (R03893, EC 3.1.1.45). Catalysed by carboxymethylenebutenolidase: EE896_18185.
* Chloroacetaldehyde <=> Chloroacetic acid. Chloroacetaldehyde + NAD+ + H2O <=> Chloroacetic acid + NADH + H+ (R05286, EC 1.2.1.3). Catalysed by aldehyde dehydrogenase (NAD+): EE896_07280.
* Chloroacetic acid <=> Glycolate. Chloroacetic acid + H2O <=> Glycolate + Hydrochloric acid (R05287, EC 3.8.1.2). Catalysed by 2-haloacid dehalogenase: EE896_07285, EE896_21570.
* trans-3-Chloro-2-propene-1-ol <=> trans-3-Chloroallyl aldehyde. trans-3-Chloro-2-propene-1-ol + NAD+ <=> trans-3-Chloroallyl aldehyde + NADH + H+ (R05233, EC 1.1.1.1). Catalysed by S-(hydroxymethyl)glutathione dehydrogenase / alcohol dehydrogenase: EE896_06520; acetaldehyde dehydrogenase / alcohol dehydrogenase: adhE; alcohol dehydrogenase, propanol-preferring: adhP.
* trans-3-Chloroallyl aldehyde <=> trans-3-Chloroacrylic acid. trans-3-Chloroallyl aldehyde + H2O <=> trans-3-Chloroacrylic acid + 2 H+ (R05237, EC 1.2.1.3). Catalysed by aldehyde dehydrogenase (NAD+): EE896_07280.
* cis-3-Chloro-2-propene-1-ol <=> cis-3-Chloroallyl aldehyde. cis-3-Chloro-2-propene-1-ol + NAD+ <=> cis-3-Chloroallyl aldehyde + NADH + H+ (R05234, EC 1.1.1.1). Catalysed by S-(hydroxymethyl)glutathione dehydrogenase / alcohol dehydrogenase: EE896_06520; acetaldehyde dehydrogenase / alcohol dehydrogenase: adhE; alcohol dehydrogenase, propanol-preferring: adhP.
* cis-3-Chloroallyl aldehyde <=> cis-3-Chloroacrylic acid. cis-3-Chloroallyl aldehyde + H2O <=> cis-3-Chloroacrylic acid + 2 H+ (R05238, EC 1.2.1.3). Catalysed by aldehyde dehydrogenase (NAD+): EE896_07280.
* Benzoylacetyl-CoA <=> Benzoyl-CoA. Benzoylacetyl-CoA + CoA <=> Benzoyl-CoA + Acetyl-CoA (R05506, EC 2.3.1.16). Catalysed by acetyl-CoA acyltransferase: fadI, fadA.
* cis-2-Chloro-4-carboxymethylenebut-2-en-1,4-olide <=> 2-Chloromaleylacetate. cis-2-Chloro-4-carboxymethylenebut-2-en-1,4-olide + H2O <=> 2-Chloromaleylacetate (R05511, EC 3.1.1.45). Catalysed by carboxymethylenebutenolidase: EE896_18185.
* trans-4-Carboxymethylenebut-2-en-4-olide <=> 2-Maleylacetate. trans-4-Carboxymethylenebut-2-en-4-olide + H2O <=> 2-Maleylacetate (R06838, EC 3.1.1.45). Catalysed by carboxymethylenebutenolidase: EE896_18185.
* Urea-1-carboxylate <=> CO2. Urea-1-carboxylate + H2O <=> 2 CO2 + 2 Ammonia (R00005, EC 3.5.1.54). Catalysed by allophanate hydrolase: atzF (EE896_16310).
* Biuret <=> Urea-1-carboxylate. Biuret + H2O <=> Urea-1-carboxylate + Ammonia (R05563, EC 3.5.1.84). Catalysed by biuret amidohydrolase: EE896_07390.
* D-Mannonate <=> 2-Dehydro-3-deoxy-D-gluconate. D-Mannonate <=> 2-Dehydro-3-deoxy-D-gluconate + H2O (R05606, EC 4.2.1.8). Catalysed by mannonate dehydratase: uxuA (EE896_01440); mannonate dehydratase: EE896_06655.
* N-Cyclohexylformamide <=> Cyclohexyl isocyanide. N-Cyclohexylformamide <=> Cyclohexyl isocyanide + H2O (R05771, EC 4.2.1.103). Catalysed by cyclohexyl-isocyanide hydratase: EE896_19710.
* 2,5-Dichloro-carboxymethylenebut-2-en-4-olide <=> 2,5-Dichloro-4-oxohex-2-enedioate. 2,5-Dichloro-carboxymethylenebut-2-en-4-olide + H2O <=> 2,5-Dichloro-4-oxohex-2-enedioate (R06835, EC 3.1.1.45). Catalysed by carboxymethylenebutenolidase: EE896_18185.
* 1-Hydroxymethylnaphthalene <=> 1-Naphthaldehyde. 1-Hydroxymethylnaphthalene + NAD+ <=> 1-Naphthaldehyde + NADH + H+ (R06917, EC 1.1.1.1). Catalysed by S-(hydroxymethyl)glutathione dehydrogenase / alcohol dehydrogenase: EE896_06520; acetaldehyde dehydrogenase / alcohol dehydrogenase: adhE; alcohol dehydrogenase, propanol-preferring: adhP.
* (2-Naphthyl)methanol <=> 2-Naphthaldehyde. (2-Naphthyl)methanol + NAD+ <=> 2-Naphthaldehyde + NADH + H+ (R06927, EC 1.1.1.1). Catalysed by S-(hydroxymethyl)glutathione dehydrogenase / alcohol dehydrogenase: EE896_06520; acetaldehyde dehydrogenase / alcohol dehydrogenase: adhE; alcohol dehydrogenase, propanol-preferring: adhP.
* Trinitrotoluene <=> 4-Hydroxylamino-2,6-dinitrotoluene. Trinitrotoluene + 2 NADPH + 2 H+ <=> 4-Hydroxylamino-2,6-dinitrotoluene + 2 NADP+ + H2O (R08014, EC 1.-.-.-). Catalysed by nitroreductase: nfsA (EE896_13115); N-ethylmaleimide reductase: nemA (EE896_10470), nemA (EE896_20265), nemA (EE896_20395).
* Trinitrotoluene <=> 4-Hydroxylamino-2,6-dinitrotoluene. Trinitrotoluene + 2 NADH + 2 H+ <=> 4-Hydroxylamino-2,6-dinitrotoluene + 2 NAD+ + H2O (R08017, EC 1.-.-.-). Catalysed by nitroreductase: nfsA; N-ethylmaleimide reductase: nemA.
* Trinitrotoluene <=> 2-Hydroxylamino-4,6-dinitrotoluene. Trinitrotoluene + 2 NADH + 2 H+ <=> 2-Hydroxylamino-4,6-dinitrotoluene + 2 NAD+ + H2O (R08042, EC 1.-.-.-). Catalysed by nitroreductase: nfsA; N-ethylmaleimide reductase: nemA.
* Nerol <=> cis-Citral. Nerol + NADP+ <=> cis-Citral + NADPH + H+ (R08083, EC 1.1.1.183). Catalysed by alcohol/geraniol dehydrogenase (NADP+): EE896_21720.
* 5-Fluoromuconolactone <=> 2-Maleylacetate. 5-Fluoromuconolactone + H2O <=> 2-Maleylacetate + Hydrofluoric acid (R08120, EC 3.1.1.45). Catalysed by carboxymethylenebutenolidase: EE896_18185.
* 4-Fluoromuconolactone <=> 2-Maleylacetate. 4-Fluoromuconolactone + H2O <=> 2-Maleylacetate + Hydrofluoric acid (R08121, EC 3.1.1.45). Catalysed by carboxymethylenebutenolidase: EE896_18185.
* 2,3,5-Trichlorodienelactone <=> 2,3,5-Trichloromaleylacetate. 2,3,5-Trichlorodienelactone + H2O <=> 2,3,5-Trichloromaleylacetate (R09136, EC 3.1.1.45). Catalysed by carboxymethylenebutenolidase: EE896_18185.
* 3-Chloro-2-methyldienelactone <=> 3-Chloro-2-methylmaleylacetate. 3-Chloro-2-methyldienelactone + H2O <=> 3-Chloro-2-methylmaleylacetate (R09220, EC 3.1.1.45). Catalysed by carboxymethylenebutenolidase: EE896_18185.
* 2-Chloro-5-methyl-cis-dienelactone <=> 2-Chloro-5-methylmaleylacetate. 2-Chloro-5-methyl-cis-dienelactone + H2O <=> 2-Chloro-5-methylmaleylacetate (R09222, EC 3.1.1.45). Catalysed by carboxymethylenebutenolidase: EE896_18185.
* Ethanol <=> Acetaldehyde. Ethanol + Ubiquinone <=> Acetaldehyde + Ubiquinol (R09479, EC 1.1.5.5). Catalysed by alcohol dehydrogenase (quinone), cytochrome c subunit: EE896_17535.
* 1D-chiro-Inositol <=> 1-Keto-D-chiro-inositol. 1D-chiro-Inositol + NAD+ <=> 1-Keto-D-chiro-inositol + NADH + H+ (R09951, EC 1.1.1.369). Catalysed by myo-inositol 2-dehydrogenase / D-chiro-inositol 1-dehydrogenase: EE896_01490, EE896_18795, EE896_20645, EE896_21505.
* 1-Keto-D-chiro-inositol <=> 2,4,6/3,5-Pentahydroxycyclohexanone (R09952, EC 5.3.99.11). Catalysed by 2-keto-myo-inositol isomerase: EE896_01460, EE896_20650.
* Methanesulfonic acid <=> Sulfite. Methanesulfonic acid + Reduced FMN + Oxygen <=> FMN + Sulfite + H2O + Formaldehyde (R10206, EC 1.14.14.34, 1.14.14.5). Catalysed by FMN reductase: ssuE (EE896_12775); alkanesulfonate monooxygenase: ssuD (EE896_12785), ssuD (EE896_21610).
* Oxamate <=> Ammonia + Oxalate. Oxamate + H2O <=> Oxalate + Ammonia (R11617, EC 3.5.1.126). Catalysed by oxamate amidohydrolase: EE896_15330.
* 3,24-Dioxocholest-4-en-26-oyl-CoA <=> 3-Oxochol-4-en-24-oyl-CoA. 3,24-Dioxocholest-4-en-26-oyl-CoA + CoA <=> 3-Oxochol-4-en-24-oyl-CoA + Propanoyl-CoA (R13467, EC 2.3.1.16). Catalysed by acetyl-CoA acyltransferase: fadI, fadA.
* 3,22-Dioxochol-4-en-24-oyl-CoA <=> 3-Oxopregnene-20-carboxyl-CoA. 3,22-Dioxochol-4-en-24-oyl-CoA + CoA <=> 3-Oxopregnene-20-carboxyl-CoA + Acetyl-CoA (R13471, EC 2.3.1.16). Catalysed by acetyl-CoA acyltransferase: fadI, fadA.
* 3-[(3aS,4S,5R,7aS)-5-Hydroxy-7a-methyl-1-oxooctahydro-1H-inden-4-yl]-3-oxopropanoyl-CoA <=> (3aS,4S,5R,7aS)-5-Hydroxy-7a-methyl-1-oxooctahydro-1H-indene-4-carboxyl-CoA + Acetyl-CoA. 3-[(3aS,4S,5R,7aS)-5-Hydroxy-7a-methyl-1-oxooctahydro-1H-inden-4-yl]-3-oxopropanoyl-CoA + CoA <=> (3aS,4S,5R,7aS)-5-Hydroxy-7a-methyl-1-oxooctahydro-1H-indene-4-carboxyl-CoA + Acetyl-CoA (R13479, EC 2.3.1.16). Catalysed by acetyl-CoA acyltransferase: fadI, fadA.
* 9-Carboxy-6-methyl-3,7-dioxononanoyl-CoA <=> 7-Carboxy-4-methyl-5-oxoheptanoyl-CoA. 9-Carboxy-6-methyl-3,7-dioxononanoyl-CoA + CoA <=> 7-Carboxy-4-methyl-5-oxoheptanoyl-CoA + Acetyl-CoA (R13483, EC 2.3.1.16). Catalysed by acetyl-CoA acyltransferase: fadI, fadA.
* Guanidine <=> Carboxyguanidine. ATP + Guanidine + HCO3- <=> ADP + Orthophosphate + Carboxyguanidine (R13626, EC 6.3.4.26). Catalysed by urea/guanidine carboxylase: uca (EE896_16315), uca (EE896_20920).

Other genes on the map:
* kduI (EE896_10720): 5-dehydro-4-deoxy-D-glucuronate isomerase [K01815; EC 5.3.1.17]
* EE896_09810: cupin domain-containing protein [K26933; EC 4.2.99.25]

The pathway described above: Microbial metabolism in diverse environments - Pantoea eucalypti
KEGG pathway pey01120

Modules complete in this genome:
* Pentose phosphate pathway (Pentose phosphate cycle) (M00004)
* Pentose phosphate pathway, oxidative phase, glucose-6P => ribulose-5P (M00006)
* Pentose phosphate pathway, non-oxidative phase, fructose-6P => ribose-5P (M00007)
* Assimilatory sulfate reduction, sulfate => H2S (M00176)
* Assimilatory nitrate reduction, nitrate => ammonia (M00531)
* Galacturonate degradation, bacteria, galacturonate => pyruvate + glyceraldehyde-3P (M00631)
* Phosphate acetyltransferase-acetate kinase pathway, acetyl-CoA => acetate (M00579)
* CAM (Crassulacean acid metabolism), dark (M00168)
